One subsystem of 678932.3 (emmamglass/ProbioticsAndWomensHealth), a genome-scale metabolic model of Auritidibacter ignavus: 6 reactions and 8 genes.
The model file names no subsystems; reactions are grouped by the subsystem or pathway that their identifiers have in BiGG, VMH, KEGG or MetaCyc, so a group may be only a fragment of its pathway.
Identifiers like lfb:C1X05_14230 are KEGG genes, often of other species, which seem to stand in for this genome's matching genes.

- Malonyl-CoA + S-Adenosyl-L-methionine ⇌ Malonyl-CoA methyl ester + S-Adenosyl-homocysteine in the cytosol. S-Adenosyl-L-Methionine:Malonyl-Coa O-Methyltransferase (EC 2.1.1.197), encoded by lfb:C1X05_14230 or aamy:GFC30_2301.
- BIOT + ATP → Biotinyl-5-AMP + PPi in the cytosol. Biotin:CoA ligase (AMP-forming) (EC 6.2.1.11, 6.3.4.10, 6.3.4.11), encoded by dga:DEGR_01000 or aul:DCC27_005885.
- Apo-[carboxylase] + Biotinyl-5-AMP ⇌ Holo-[carboxylase] + AMP + 2 H+ in the cytosol. Biotinyl-5'-AMP:apo-[carboxylase] ligase (AMP-forming) (EC 6.3.4.10, 6.3.4.11, 6.3.4.15), encoded by dga:DEGR_01000 or aul:DCC27_005885.
- Pimeloyl-CoA + L-Alanine + H+ ⇌ 8-Amino-7-oxononanoate + CoA + CO2 in the cytosol. 6-Carboxyhexanoyl-Coa:L-Alanine C-Carboxyhexanoyltransferase (Decarboxylating) (EC 2.3.1.47), encoded by aul:DCC27_010900.
- 8-Amino-7-oxononanoate + S-Adenosyl-L-methionine ⇌ 7-8-Diaminononanoate + S-Adenosyl-4-methylthio-2-oxobutanoate in the cytosol. 7,8-diaminonanoate transaminase (EC 2.6.1.62), encoded by aul:DCC27_010895.
- ATP + CO2 + 7-8-Diaminononanoate → Dethiobiotin + ADP + Phosphate + 3 H+ in the cytosol. 7,8-Diaminononanoate:carbon-dioxide cyclo-ligase (EC 6.3.3.3), encoded by aul:DCC27_010905 or sgl:SG1466.

Genes: aul:DCC27_010895, aul:DCC27_010905, sgl:SG1466, lfb:C1X05_14230, aamy:GFC30_2301, dga:DEGR_01000, aul:DCC27_005885, aul:DCC27_010900

Subsystem: Biotin metabolism